AGORA2 Streptococcus agalactiae FSL S3 034: Tryptophan metabolism
Organism: Streptococcus agalactiae FSL S3 034
6 reactions and 4 genes.

1. 5-Hydroxy-L-Tryptophan Decarboxy-Lyase (5HLTDL), EC 4.1.1.28
   5-hydroxy-L-tryptophan + H+ → CO2 + Serotonin  (cytosol)
   Genes: SAG0019_RS0106260 or WP_000019272.1

2. 5-Hydroxykynurenamine Decarboxy-Lyase (5HXKYNDCL), EC 4.1.1.28
   5-hydroxykynurenine + H+ → 5-Hydroxykynurenamine + CO2  (cytosol)
   Genes: SAG0019_RS0106260 or WP_000019272.1

3. Acetyl Coenzyme A C-Acetyltransferase (ACACT1r), EC 2.3.1.9
   2 Acetyl-CoA ⇌ Acetoacetyl-CoA + CoA  (cytosol)

4. 5-(2-Formylethyl)-4,6-dihydroxypicolinate: NADP+ Oxidoreductase (FEDHPNTOR)
   5-(beta-Formylethyl)-4,6-dihydroxypicolinate + H2O + NADP+ ⇌ 5-(beta-Carboxyethyl)-4,6-dihydroxypicolinate + 2 H+ + NADPH  (cytosol)
   Genes: WP_000542446.1 or SAG0019_RS0100980

5. 5-(2-Formylethyl)-4,6-dihydroxypicolinate: NAD+ Oxidoreductase (FEDHPOR)
   5-(beta-Formylethyl)-4,6-dihydroxypicolinate + H2O + NAD+ ⇌ 5-(beta-Carboxyethyl)-4,6-dihydroxypicolinate + 2 H+ + NADH  (cytosol)
   Genes: SAG0019_RS0100980 or WP_000542446.1

6. L-Tryptophan Decarboxy-Lyase (LTDCL), EC 4.1.1.28
   H+ + L-tryptophan → CO2 + Tryptamine  (cytosol)
   Genes: SAG0019_RS0106260 or WP_000019272.1